formaldehyde oxidation I in an organism or community that the file does not name
Subsystem of L_lactis_310 (DriesClose/Validation-PaRMMoSaHN), a genome-scale metabolic model of an organism or community that the file does not name. It holds 8 reactions and 3 genes.

1. D-glucose-6-phosphate aldose-ketose-isomerase (rxn00558_c0), EC 5.3.1.9
   D-glucose-6-phosphate ⇌ D-fructose-6-phosphate  (cytosol)
   Genes: MAHDIM_12300

2. beta-D-Glucose 6-phosphate ketol-isomerase (rxn02380_c0), EC 5.3.1.9
   beta-D-Glucose 6-phosphate ⇌ D-fructose-6-phosphate  (cytosol)
   Genes: MAHDIM_12300

3. D-glucose-6-phosphate:NADP+ 1-oxidoreductase (rxn00604_c0), EC 1.1.1.49
   NADP + D-glucose-6-phosphate ⇌ H+ + NADPH + 6-phospho-D-glucono-1-5-lactone  (cytosol)
   Genes: MAHDIM_12595

4. 6-Phospho-D-glucono-1,5-lactone lactonohydrolase (rxn01476_c0), EC 3.1.1.31
   H2O + 6-phospho-D-glucono-1-5-lactone → H+ + 6-Phospho-D-gluconate  (cytosol)
   Genes: MAHDIM_12245

5. beta-D-Glucose-6-phosphate:NADP+ 1-oxoreductase (rxn01975_c0), EC 1.1.1.49
   NADP + beta-D-Glucose 6-phosphate ⇌ H+ + NADPH + 6-phospho-D-glucono-1-5-lactone  (cytosol)
   Genes: MAHDIM_12595

6. D-glucose-6-phosphate:NADP+ 1-oxidoreductase (rxn15072_c0), EC 1.1.1.49
   NADP + 6-O-phosphonato-alpha-D-glucopyranose ⇌ H+ + NADPH + 6-phospho-D-glucono-1-5-lactone  (cytosol)
   Genes: MAHDIM_12595

7. alpha-D-Glucose 6-phosphate ketol-isomerase (rxn01977_c0), EC 5.3.1.9
   D-glucose-6-phosphate ⇌ beta-D-Glucose 6-phosphate  (cytosol)
   Genes: MAHDIM_12300

8. alpha-D-Glucose 6-phosphate ketol-isomerase (rxn15364_c0), EC 5.3.1.9
   6-O-phosphonato-alpha-D-glucopyranose ⇌ 6-O-phosphonato-beta-D-fructofuranose  (cytosol)
   Genes: MAHDIM_12300

Genes: MAHDIM_12300, MAHDIM_12595, MAHDIM_12245